Tepidimicrobiaceae_MAG_11_testmultiplegenomes (TheMEMOLab/SalmonMicrobialGenomeAtlas_SMGA): Cell wall biosynthesis
Organism: an organism or community that the file does not name
40 reactions and 36 genes.

1. N-Acetyl-D-glucosamine(anhydrous)N-Acetylmuramyl-tripeptide amidase
   N-Acetyl-D-glucosamine(anhydrous)N-Acetylmuramyl-tripeptide + H2O → L-alanine-D-glutamate-meso-2,6-diaminoheptanedioate + N-Acetyl-D-glucosamine(anhydrous)N-Acetylmuramic acid  (cytosol)
   Genes: Tepidimicrobiaceae_MAG_11__testmultiplegenomes.RAST.CDS.490 or Tepidimicrobiaceae_MAG_11__testmultiplegenomes.RAST.CDS.525 or Tepidimicrobiaceae_MAG_11__testmultiplegenomes.RAST.CDS.992 or Tepidimicrobiaceae_MAG_11__testmultiplegenomes.RAST.CDS.259 or Tepidimicrobiaceae_MAG_11__testmultiplegenomes.RAST.CDS.976

2. L-alanyl-gamma-glutamate epimerase, EC 5.1.1.20
   L-alanine-D-glutamate ⇌ L-alanine-L-glutamate  (cytosol)
   Genes: Tepidimicrobiaceae_MAG_11__testmultiplegenomes.RAST.CDS.411

3. anhydrous-N-Acetylmuramyl-tripeptide amidase
   1,6-anhydrous-N-Acetylmuramyl-tripeptide + H2O → L-alanine-D-glutamate-meso-2,6-diaminoheptanedioate + 1,6-anhydrous-N-Acetylmuramate  (cytosol)
   Genes: Tepidimicrobiaceae_MAG_11__testmultiplegenomes.RAST.CDS.976 or Tepidimicrobiaceae_MAG_11__testmultiplegenomes.RAST.CDS.525 or Tepidimicrobiaceae_MAG_11__testmultiplegenomes.RAST.CDS.490 or Tepidimicrobiaceae_MAG_11__testmultiplegenomes.RAST.CDS.992 or Tepidimicrobiaceae_MAG_11__testmultiplegenomes.RAST.CDS.259

4. anhydrous-N-Acetylmuramyl-tetrapeptide amidase
   1,6-anhydrous-N-Acetylmuramyl-tetrapeptide + H2O → L-alanine-D-glutamate-meso-2,6-diaminoheptanedioate-D-alanine + 1,6-anhydrous-N-Acetylmuramate  (cytosol)
   Genes: Tepidimicrobiaceae_MAG_11__testmultiplegenomes.RAST.CDS.259 or Tepidimicrobiaceae_MAG_11__testmultiplegenomes.RAST.CDS.992 or Tepidimicrobiaceae_MAG_11__testmultiplegenomes.RAST.CDS.490 or Tepidimicrobiaceae_MAG_11__testmultiplegenomes.RAST.CDS.525 or Tepidimicrobiaceae_MAG_11__testmultiplegenomes.RAST.CDS.976

5. glucosamine-1-phosphate N-acetyltransferase, EC 2.3.1.157, 2.3.1.4
   Acetyl-CoA + D-Glucosamine 1-phosphate → N-Acetyl-D-glucosamine 1-phosphate + CoA + H+  (cytosol)
   Genes: Tepidimicrobiaceae_MAG_11__testmultiplegenomes.RAST.CDS.732 and Tepidimicrobiaceae_MAG_11__testmultiplegenomes.RAST.CDS.732

6. glutamine synthetase (uaaAgld), EC 6.3.1.2
   ATP + Ammonium + Undecaprenyl-diphospho-N-acetylmuramoyl-(N-acetylglucosamine)-L-alanyl-D-glutamyl-L-lysyl-D-alanyl-D-alanine → ADP + H+ + phosphate + Undecaprenyl-diphospho-N-acetylmuramoyl-(N-acetylglucosamine)-L-alanyl-D-glutaminyl-L-lysyl-D-alanyl-D-alanine  (cytosol)
   Genes: Tepidimicrobiaceae_MAG_11__testmultiplegenomes.RAST.CDS.904

7. murein D,D-carboxypeptidase (murein5px4p) (periplasm)
   H2O + two disacharide linked murein units, pentapeptide crosslinked tetrapeptide (A2pm->D-ala) (middle of chain) ⇌ D-alanine + two disacharide linked murein units, tetrapeptide corsslinked tetrapeptide (A2pm->D-ala) (middle of chain)  (cytosol)
   Genes: Tepidimicrobiaceae_MAG_11__testmultiplegenomes.RAST.CDS.499 or Tepidimicrobiaceae_MAG_11__testmultiplegenomes.RAST.CDS.1249 or Tepidimicrobiaceae_MAG_11__testmultiplegenomes.RAST.CDS.764 or Tepidimicrobiaceae_MAG_11__testmultiplegenomes.RAST.CDS.1391 or Tepidimicrobiaceae_MAG_11__testmultiplegenomes.RAST.CDS.282

8. murein D,D-carboxypeptidase (murein5p4p) (periplasm)
   H2O + two linked disacharide pentapeptide and tetrapeptide murein units (uncrosslinked, middle of chain) ⇌ D-alanine + two linked disacharide tetrapeptide murein units (uncrosslinked, middle of chain)  (cytosol)
   Genes: Tepidimicrobiaceae_MAG_11__testmultiplegenomes.RAST.CDS.499 or Tepidimicrobiaceae_MAG_11__testmultiplegenomes.RAST.CDS.1249 or Tepidimicrobiaceae_MAG_11__testmultiplegenomes.RAST.CDS.764 or Tepidimicrobiaceae_MAG_11__testmultiplegenomes.RAST.CDS.1391 or Tepidimicrobiaceae_MAG_11__testmultiplegenomes.RAST.CDS.282

9. murein D,D-endopeptidase (murein4px4px4p) (periplasm)
   H2O + three disacharide linked murein units (tetrapeptide crosslinked tetrapeptide (A2pm->D-ala) & tetrapeptide corsslinked tetrapepti... <Preview truncated at 128 characters> ⇌ three disacharide linked murein units (tetrapeptide crosslinked tetrapeptide (A2pm->D-ala), one uncrosslinked tetrapaptide) (mid... <Preview truncated at 128 characters>  (cytosol)
   Genes: Tepidimicrobiaceae_MAG_11__testmultiplegenomes.RAST.CDS.1249 or Tepidimicrobiaceae_MAG_11__testmultiplegenomes.RAST.CDS.499 or Tepidimicrobiaceae_MAG_11__testmultiplegenomes.RAST.CDS.764 or Tepidimicrobiaceae_MAG_11__testmultiplegenomes.RAST.CDS.282 or Tepidimicrobiaceae_MAG_11__testmultiplegenomes.RAST.CDS.1391

10. phosphoglucosamine mutase, EC 5.4.2.10
   D-Glucosamine 1-phosphate ⇌ D-Glucosamine 6-phosphate  (cytosol)
   Genes: Tepidimicrobiaceae_MAG_11__testmultiplegenomes.RAST.CDS.1550

11. Polyglycerol-phosphate alpha-glucosyltransferase
   Prenol-45n teichoic acid + 45 UDPglucose ⇌ 45 H+ + Prenol-45n teichoic acid-glucose substituted + 45 UDP  (cytosol)
   Genes: Tepidimicrobiaceae_MAG_11__testmultiplegenomes.RAST.CDS.714 or Tepidimicrobiaceae_MAG_11__testmultiplegenomes.RAST.CDS.468

12. DTDP-4-Dehydrorhamnose 3, 5-Epimerase, EC 5.1.3.13
   dTDP-4-dehydro-6-deoxy-alpha-D-glucose(2-) → dTDP-4-dehydro-6-deoxy-L-mannose(2-)  (cytosol)

13. Myristoyl-lipoteichoic acid synthesis n=24 linked glucose substituted
   Myristoyllipoteichoic acid (n=24), linked, unsubstituted + 24 UDPglucose ⇌ 24 H+ + Myristoyllipoteichoic acid (n=24), linked, glucose substituted + 24 UDP  (cytosol)
   Genes: Tepidimicrobiaceae_MAG_11__testmultiplegenomes.RAST.CDS.714 or Tepidimicrobiaceae_MAG_11__testmultiplegenomes.RAST.CDS.468

14. Palmitoyl-lipoteichoic acid synthesis n=24 linked glucose substituted
   Palmitoyllipoteichoic acid (n=24), linked, unsubstituted + 24 UDPglucose ⇌ 24 H+ + Palmitoyllipoteichoic acid (n=24), linked, glucose substituted + 24 UDP  (cytosol)
   Genes: Tepidimicrobiaceae_MAG_11__testmultiplegenomes.RAST.CDS.714 or Tepidimicrobiaceae_MAG_11__testmultiplegenomes.RAST.CDS.468

15. Stearoyl-lipoteichoic acsd synthesis n=24 linked glucose substituted
   Stearoyllipoteichoic acid (n=24), linked, unsubstituted + 24 UDPglucose ⇌ 24 H+ + Stearoyllipoteichoic acid (n=24), linked, glucose substituted + 24 UDP  (cytosol)
   Genes: Tepidimicrobiaceae_MAG_11__testmultiplegenomes.RAST.CDS.714 or Tepidimicrobiaceae_MAG_11__testmultiplegenomes.RAST.CDS.468

16. Isotetradecanoyl-lipoteichoic acid synthesis n=24 linked glucose substituted
   Isotetradecanoyllipoteichoic acid (n=24), linked, unsubstituted + 24 UDPglucose ⇌ 24 H+ + Isotetradecanoyllipoteichoic acid (n=24), linked, glucose substituted + 24 UDP  (cytosol)
   Genes: Tepidimicrobiaceae_MAG_11__testmultiplegenomes.RAST.CDS.714 or Tepidimicrobiaceae_MAG_11__testmultiplegenomes.RAST.CDS.468

17. Isohexadecanoyl-lipoteichoic acid synthesis n=24 linked glucose substituted
   Isohexadecanoyllipoteichoic acid (n=24), linked, unsubstituted + 24 UDPglucose ⇌ 24 H+ + Isohexadecanoyllipoteichoic acid (n=24), linked, glucose substituted + 24 UDP  (cytosol)
   Genes: Tepidimicrobiaceae_MAG_11__testmultiplegenomes.RAST.CDS.468 or Tepidimicrobiaceae_MAG_11__testmultiplegenomes.RAST.CDS.714

18. myristoyl-lipoteichoic acid synthesis (n=24), linked, N-acetylglucosamine substituted
   Myristoyllipoteichoic acid (n=24), linked, unsubstituted + 24 UDP-N-acetyl-alpha-D-glucosamine(2-) ⇌ 24 H+ + Myristoyllipoteichoic acid (n=24), linked, N-acetyl-D-glucosamine + 24 UDP  (cytosol)
   Genes: Tepidimicrobiaceae_MAG_11__testmultiplegenomes.RAST.CDS.1194 or Tepidimicrobiaceae_MAG_11__testmultiplegenomes.RAST.CDS.723

19. palmitoyl-lipoteichoic acid synthesis (n=24), linked, N-acetylglucosamine substituted
   Palmitoyllipoteichoic acid (n=24), linked, unsubstituted + 24 UDP-N-acetyl-alpha-D-glucosamine(2-) ⇌ 24 H+ + Palmitoyllipoteichoic acid (n=24), linked, N-acetyl-D-glucosamine + 24 UDP  (cytosol)
   Genes: Tepidimicrobiaceae_MAG_11__testmultiplegenomes.RAST.CDS.723 or Tepidimicrobiaceae_MAG_11__testmultiplegenomes.RAST.CDS.1194

20. stearoyl-lipoteichoic acid synthesis (n=24), linked, N-acetylglucosamine substituted
   Stearoyllipoteichoic acid (n=24), linked, unsubstituted + 24 UDP-N-acetyl-alpha-D-glucosamine(2-) ⇌ 24 H+ + Stearoyllipoteichoic acid (n=24), linked, N-acetyl-D-glucosamine + 24 UDP  (cytosol)
   Genes: Tepidimicrobiaceae_MAG_11__testmultiplegenomes.RAST.CDS.723 or Tepidimicrobiaceae_MAG_11__testmultiplegenomes.RAST.CDS.1194

21. anteisopentadecanoyl-lipoteichoic acid synthesis (n=24), linked, N-acetylglucosamine substituted
   Anteisopentadecanoyllipoteichoic acid (n=24), linked, unsubstituted + 24 UDP-N-acetyl-alpha-D-glucosamine(2-) ⇌ Anteisopentadecanoyllipoteichoic acid (n=24), linked, N-acetyl-D-glucosamine + 24 H+ + 24 UDP  (cytosol)
   Genes: Tepidimicrobiaceae_MAG_11__testmultiplegenomes.RAST.CDS.723 or Tepidimicrobiaceae_MAG_11__testmultiplegenomes.RAST.CDS.1194

22. isotetradecanoyl-lipoteichoic acid synthesis (n=24), linked, N-acetylglucosamine substituted
   Isotetradecanoyllipoteichoic acid (n=24), linked, unsubstituted + 24 UDP-N-acetyl-alpha-D-glucosamine(2-) ⇌ 24 H+ + Isotetradecanoyllipoteichoic acid (n=24), linked, N-acetyl-D-glucosamine + 24 UDP  (cytosol)
   Genes: Tepidimicrobiaceae_MAG_11__testmultiplegenomes.RAST.CDS.1194 or Tepidimicrobiaceae_MAG_11__testmultiplegenomes.RAST.CDS.723

23. isopentadecanoyl-lipoteichoic acid synthesis (n=24), linked, N-acetylglucosamine substituted
   Isopentadecanoyllipoteichoic acid (n=24), linked, unsubstituted + 24 UDP-N-acetyl-alpha-D-glucosamine(2-) ⇌ 24 H+ + Isopentadecanoyllipoteichoic acid (n=24), linked, N-acetyl-D-glucosamine + 24 UDP  (cytosol)
   Genes: Tepidimicrobiaceae_MAG_11__testmultiplegenomes.RAST.CDS.1194 or Tepidimicrobiaceae_MAG_11__testmultiplegenomes.RAST.CDS.723

24. isohexadecanoyl-lipoteichoic acid synthesis (n=24), linked, N-acetylglucosamine substituted
   Isohexadecanoyllipoteichoic acid (n=24), linked, unsubstituted + 24 UDP-N-acetyl-alpha-D-glucosamine(2-) ⇌ 24 H+ + Isohexadecanoyllipoteichoic acid (n=24), linked, N-acetyl-D-glucosamine + 24 UDP  (cytosol)
   Genes: Tepidimicrobiaceae_MAG_11__testmultiplegenomes.RAST.CDS.723 or Tepidimicrobiaceae_MAG_11__testmultiplegenomes.RAST.CDS.1194

25. UDP-N-acetylmuramoyl-L-alanyl-D-glutamyl-L-lysine:alanyl-D-alanine
   D-Alanyl-D-alanine + ATP + UDP-N-acetylmuramoyl-L-alanyl-gamma-D-glutamyl-L-lysine ⇌ ADP + H+ + phosphate + UDP-N-acetylmuramoyl-L-alanyl-gamma-D-glutamyl-L-lysyl-D-alanyl-D-alanine  (cytosol)
   Genes: Tepidimicrobiaceae_MAG_11__testmultiplegenomes.RAST.CDS.277 or Tepidimicrobiaceae_MAG_11__testmultiplegenomes.RAST.CDS.951 or Tepidimicrobiaceae_MAG_11__testmultiplegenomes.RAST.CDS.587

26. phospho-N-acetylmuramoyl-pentapeptide-transferase (gamma-glutamate), EC 2.7.8.13
   UDP-N-acetylmuramoyl-L-alanyl-gamma-D-glutamyl-L-lysyl-D-alanyl-D-alanine + Undecaprenyl phosphate → Undecaprenyl-diphospho-N-acetylmuramoyl-L-alanyl-gamma-D-glutamyl-L-lysyl-D-alanyl-D-alanine + UMP  (cytosol)
   Genes: Tepidimicrobiaceae_MAG_11__testmultiplegenomes.RAST.CDS.2051

27. UDP-N-acetylglucosamine-N-acetylmuramyl-(pentapeptide)pyrophosphoryl-undecaprenol N-acetylglucosamine transferase, EC 2.4.1.227
   Undecaprenyl-diphospho-N-acetylmuramoyl-L-alanyl-gamma-D-glutamyl-L-lysyl-D-alanyl-D-alanine + UDP-N-acetyl-alpha-D-glucosamine(2-) → H+ + Undecaprenyl-diphospho-N-acetylmuramoyl-(N-acetylglucosamine)-L-alanyl-gamma-D-glutamyl-L-lysyl-D-alanyl-D-alanine + UDP  (cytosol)
   Genes: Tepidimicrobiaceae_MAG_11__testmultiplegenomes.RAST.CDS.2048

28. glutamine synthetase (uaaGgla), EC 6.3.1.2, 6.3.5.-
   ATP + Ammonium + Undecaprenyl-diphospho-N-acetylmuramoyl-(N-acetylglucosamine)-L-alanyl-gamma-D-glutamyl-L-lysyl-D-alanyl-D-alanine → ADP + H+ + phosphate + Undecaprenyl-diphospho-N-acetylmuramoyl-(N-acetylglucosamine)-L-alanyl-D-isoglutaminyl-L-lysyl-D-alanyl-D-alanine  (cytosol)
   Genes: Tepidimicrobiaceae_MAG_11__testmultiplegenomes.RAST.CDS.904

29. UDP-N-acetylenolpyruvoylglucosamine reductase, EC 1.3.1.98
   H+ + NADPH + UDP-N-acetyl-3-O-(1-carboxyvinyl)-D-glucosamine → NADP+ + UDP-N-acetylmuramate  (cytosol)
   Genes: Tepidimicrobiaceae_MAG_11__testmultiplegenomes.RAST.CDS.685

30. UDP-N-acetylmuramoyl-L-alanine synthetase, EC 6.3.2.8
   L-alanine + ATP + UDP-N-acetylmuramate → ADP + H+ + phosphate + UDP-N-acetylmuramoyl-L-alanine  (cytosol)
   Genes: Tepidimicrobiaceae_MAG_11__testmultiplegenomes.RAST.CDS.735

31. UDP-N-acetylmuramoyl-L-alanyl-D-glutamate synthetase, EC 6.3.2.9
   ATP + D-Glutamate + UDP-N-acetylmuramoyl-L-alanine → ADP + H+ + phosphate + UDP-N-acetylmuramoyl-L-alanyl-D-glutamate  (cytosol)
   Genes: Tepidimicrobiaceae_MAG_11__testmultiplegenomes.RAST.CDS.2050

32. UDP-N-acetylmuramoyl-L-alanyl-D-glutamyl-meso-2,6-diaminopimelate synthetase, EC 6.3.2.13
   meso-2,6-Diaminoheptanedioate + ATP + UDP-N-acetylmuramoyl-L-alanyl-D-glutamate → ADP + H+ + phosphate + UDP-N-acetylmuramoyl-L-alanyl-D-gamma-glutamyl-meso-2,6-diaminopimelate  (cytosol)
   Genes: Tepidimicrobiaceae_MAG_11__testmultiplegenomes.RAST.CDS.1779 or Tepidimicrobiaceae_MAG_11__testmultiplegenomes.RAST.CDS.1880

33. UDP-N-acetylmuramoyl-L-alanyl-D-glutamyl-meso-2,6-diaminopimeloyl-D-alanyl-D-alanine synthetase, EC 6.3.2.10
   D-Alanyl-D-alanine + ATP + UDP-N-acetylmuramoyl-L-alanyl-D-gamma-glutamyl-meso-2,6-diaminopimelate → ADP + H+ + phosphate + UDP-N-acetylmuramoyl-L-alanyl-D-glutamyl-meso-2,6-diaminopimeloyl-D-alanyl-D-alanine  (cytosol)
   Genes: (Tepidimicrobiaceae_MAG_11__testmultiplegenomes.RAST.CDS.587 or Tepidimicrobiaceae_MAG_11__testmultiplegenomes.RAST.CDS.951 or Tepidimicrobiaceae_MAG_11__testmultiplegenomes.RAST.CDS.277) or (Tepidimicrobiaceae_MAG_11__testmultiplegenomes.RAST.CDS.1113 or Tepidimicrobiaceae_MAG_11__testmultiplegenomes.RAST.CDS.611)

34. phospho-N-acetylmuramoyl-pentapeptide-transferase (meso-2,6-diaminopimelate), EC 2.7.8.13
   Undecaprenyl phosphate + UDP-N-acetylmuramoyl-L-alanyl-D-glutamyl-meso-2,6-diaminopimeloyl-D-alanyl-D-alanine → Undecaprenyl-diphospho-N-acetylmuramoyl-L-alanyl-D-glutamyl-meso-2,6-diaminopimeloyl-D-alanyl-D-alanine + UMP  (cytosol)
   Genes: Tepidimicrobiaceae_MAG_11__testmultiplegenomes.RAST.CDS.2051

35. UDP-N-acetylglucosamine-N-acetylmuramyl-(pentapeptide)pyrophosphoryl-undecaprenol N-acetylglucosamine transferase, EC 2.4.1.227
   UDP-N-acetyl-alpha-D-glucosamine(2-) + Undecaprenyl-diphospho-N-acetylmuramoyl-L-alanyl-D-glutamyl-meso-2,6-diaminopimeloyl-D-alanyl-D-alanine → H+ + Undecaprenyl-diphospho-N-acetylmuramoyl-(N-acetylglucosamine)-L-ala-D-glu-meso-2,6-diaminopimeloyl-D-ala-D-ala + UDP  (cytosol)
   Genes: Tepidimicrobiaceae_MAG_11__testmultiplegenomes.RAST.CDS.2048

36. glutamine synthetase (uaagmda), EC 6.3.1.2
   ATP + Ammonium + Undecaprenyl-diphospho-N-acetylmuramoyl-(N-acetylglucosamine)-L-ala-D-glu-meso-2,6-diaminopimeloyl-D-ala-D-ala → ADP + H+ + phosphate + Undecaprenyl-diphospho-N-acetylmuramoyl-(N-acetylglucosamine)-L-alanyl-D-glutaminyl-meso-2,6-diaminopimeloyl-D-alanyl-D-alanine  (cytosol)
   Genes: Tepidimicrobiaceae_MAG_11__testmultiplegenomes.RAST.CDS.904

37. Peptidoglycan subunit synthesis
   Peptidoglycan polymer (n-1 subunits) + H+ + Undecaprenyl-diphospho-N-acetylmuramoyl-(N-acetylglucosamine)-L-ala-D-glu-meso-2,6-diaminopimeloyl-D-ala-D-ala → Peptidoglycan polymer (n subunits) + CO2 + Undecaprenyl diphosphate  (cytosol)
   Genes: Tepidimicrobiaceae_MAG_11__testmultiplegenomes.RAST.CDS.138 or Tepidimicrobiaceae_MAG_11__testmultiplegenomes.RAST.CDS.319 or Tepidimicrobiaceae_MAG_11__testmultiplegenomes.RAST.CDS.673

38. undecaprenyl-diphosphatase
   H2O + Undecaprenyl diphosphate → H+ + phosphate + Undecaprenyl phosphate  (cytosol)
   Genes: Tepidimicrobiaceae_MAG_11__testmultiplegenomes.RAST.CDS.634 or Tepidimicrobiaceae_MAG_11__testmultiplegenomes.RAST.CDS.782

39. UDP-N-acetylglucosamine:undecaprenylphosphate N-acetylglucosamine -1-phosphate transferase
   UDP-N-acetyl-alpha-D-glucosamine(2-) + Undecaprenyl phosphate → UMP + Undecaprenyl diphospho N-acetyl-glucosamine  (cytosol)
   Genes: Tepidimicrobiaceae_MAG_11__testmultiplegenomes.RAST.CDS.723 or Tepidimicrobiaceae_MAG_11__testmultiplegenomes.RAST.CDS.1194

40. UDP-N-acetylmuramoyl-L-alanyl-D-gamma-glutamyl-meso-2,6-diaminopimelate-D-alanine L,D-carboxypeptidase
   H2O + UDP-N-acetylmuramoyl-L-alanyl-D-gamma-glutamyl-meso-2,6-diaminopimelate-D-alanine → D-alanine + UDP-N-acetylmuramoyl-L-alanyl-D-gamma-glutamyl-meso-2,6-diaminopimelate  (cytosol)
   Genes: Tepidimicrobiaceae_MAG_11__testmultiplegenomes.RAST.CDS.1077